One subsystem of KBase model GCF_000284115.1, a genome-scale metabolic model of Phycisphaera mikurensis NBRC 102666: 48 reactions and 9 genes.
The model file names no subsystems; reactions are grouped by the subsystem or pathway that their identifiers have in BiGG, VMH, KEGG or MetaCyc, so a group may be only a fragment of its pathway.

reaction | equation | compartment | EC | gene rule | PMID
Glycerophosphodiester phosphodiesterase (Glycerophosphoglycerol) | H2O + Glycerophosphoglycerol → H+ + Glycerol-3-phosphate + Glycerol | cytosol | 3.1.4.46 | PSMK_RS09905 | -
sn-Glycerol-3-phosphate:NADP+ 2-oxidoreductase | NADP + Glycerol-3-phosphate ⇌ NADPH + H+ + Glycerone-phosphate | cytosol | 1.1.1.94 | PSMK_RS10695 | -
sn-Glycerol-3-phosphate:NAD+ 2-oxidoreductase | NAD + Glycerol-3-phosphate ⇌ NADH + H+ + Glycerone-phosphate | cytosol | 1.1.1.8, 1.1.1.94 | PSMK_RS10695 | -
glycerol-3-phosphate acyltransferase (C18:0) | H+ + Glycerol-3-phosphate + Octadecanoyl-ACP → ACP + 1-octadecanoyl-sn-glycerol 3-phosphate | cytosol | 2.3.1.15 | PSMK_RS07140 and PSMK_RS08225 | -
1-octadecanoyl-sn-glycerol 3-phosphate O-acyltransferase (n-C18:0) | 2 H+ + Octadecanoyl-ACP + 1-octadecanoyl-sn-glycerol 3-phosphate → ACP + 1,2-dioctadecanoyl-sn-glycerol 3-phosphate | cytosol | 2.3.1.51 | PSMK_RS17130 | -
CDP-diacylglycerol synthetase (n-C18:0) | CTP + 1,2-dioctadecanoyl-sn-glycerol 3-phosphate ⇌ PPi + H+ + CDP-1,2-dioctadecanoylglycerol | cytosol | 2.7.7.41 | PSMK_RS16530 | -
Phosphatidylserine syntase (n-C18:0) | L-Serine + CDP-1,2-dioctadecanoylglycerol → CMP + 2 H+ + phosphatidylserine dioctadecanoyl | cytosol | 2.7.8.8 | PSMK_RS01195 | -
Phosphatidylserine decarboxylase (n-C18:0) | 2 H+ + phosphatidylserine dioctadecanoyl ⇌ CO2 + phosphatidylethanolamine dioctadecanoyl | cytosol | 4.1.1.65 | PSMK_RS11175 | -
Phosphatidylglycerol synthase (n-C18:0) | Glycerol-3-phosphate + CDP-1,2-dioctadecanoylglycerol ⇌ CMP + Phosphatidylglycerophosphate dioctadecanoyl | cytosol | 2.7.8.5 | PSMK_RS09995 | -
phosphatidylglycerol phosphate phosphatase (n-C18:0) | H2O + Phosphatidylglycerophosphate dioctadecanoyl → Phosphate + H+ + Phosphatidylglycerol dioctadecanoyl | cytosol | 3.1.3.27 | - | -
Phosphatidylglycerol synthase (n-C16:0) | Glycerol-3-phosphate + CDP-1,2-dihexadecanoylglycerol ⇌ CMP + Phosphatidylglycerophosphate dihexadecanoyl | cytosol | 2.7.8.5 | PSMK_RS09995 | -
Phosphatidylglycerol synthase (n-C18:1) | Glycerol-3-phosphate + CDP-1,2-dioctadec-11-enoylglycerol ⇌ CMP + Phosphatidylglycerophosphate dioctadec-11-enoyl | cytosol | 2.7.8.5 | PSMK_RS09995 | -
glycerol-3-phosphate acyltransferase (C12:0) | Glycerol-3-phosphate + Dodecanoyl-ACP → ACP + 1-dodecanoyl-sn-glycerol 3-phosphate | cytosol | 2.3.1.15 | PSMK_RS07140 and PSMK_RS08225 | -
1-tetradecanoyl-sn-glycerol 3-phosphate O-acyltransferase (n-C12:0) | H+ + Dodecanoyl-ACP + 1-dodecanoyl-sn-glycerol 3-phosphate → ACP + 1,2-didodecanoyl-sn-glycerol 3-phosphate | cytosol | 2.3.1.51 | PSMK_RS17130 | -
CDP-diacylglycerol synthetase (n-C12:0) | CTP + 1,2-didodecanoyl-sn-glycerol 3-phosphate ⇌ PPi + H+ + CDP-1,2-didodecanoylglycerol | cytosol | 2.7.7.41 | PSMK_RS16530 | -
Phosphatidylserine syntase (n-C12:0) | L-Serine + CDP-1,2-didodecanoylglycerol → CMP + 2 H+ + phosphatidylserine didodecanoyl | cytosol | 2.7.8.8 | PSMK_RS01195 | -
Phosphatidylserine decarboxylase (n-C12:0) | 2 H+ + phosphatidylserine didodecanoyl ⇌ CO2 + phosphatidylethanolamine didodecanoyl | cytosol | 4.1.1.65 | PSMK_RS11175 | -
Phosphatidylglycerol synthase (n-C12:0) | Glycerol-3-phosphate + CDP-1,2-didodecanoylglycerol ⇌ CMP + Phosphatidylglycerophosphate didodecanoyl | cytosol | 2.7.8.5 | PSMK_RS09995 | -
glycerol-3-phosphate acyltransferase (C14:0) | Glycerol-3-phosphate + Myristoyl-ACP → ACP + 1-tetradecanoyl-sn-glycerol 3-phosphate | cytosol | 2.3.1.15 | PSMK_RS07140 and PSMK_RS08225 | -
1-tetradecanoyl-sn-glycerol 3-phosphate O-acyltransferase (n-C14:0) | H+ + Myristoyl-ACP + 1-tetradecanoyl-sn-glycerol 3-phosphate → ACP + 1,2-ditetradecanoyl-sn-glycerol 3-phosphate | cytosol | 2.3.1.51 | PSMK_RS17130 | -
CDP-diacylglycerol synthetase (n-C14:0) | CTP + 1,2-ditetradecanoyl-sn-glycerol 3-phosphate ⇌ PPi + H+ + CDP-1,2-ditetradecanoylglycerol | cytosol | 2.7.7.41 | PSMK_RS16530 | -
Phosphatidylserine syntase (n-C14:0) | L-Serine + CDP-1,2-ditetradecanoylglycerol → CMP + 2 H+ + phosphatidylserine ditetradecanoyl | cytosol | 2.7.8.8 | PSMK_RS01195 | -
Phosphatidylserine decarboxylase (n-C14:0) | 2 H+ + phosphatidylserine ditetradecanoyl ⇌ CO2 + phosphatidylethanolamine ditetradecanoyl | cytosol | 4.1.1.65 | PSMK_RS11175 | -
Phosphatidylglycerol synthase (n-C14:0) | Glycerol-3-phosphate + CDP-1,2-ditetradecanoylglycerol ⇌ CMP + Phosphatidylglycerophosphate ditetradecanoyl | cytosol | 2.7.8.5 | PSMK_RS09995 | -
glycerol-3-phosphate acyltransferase (C18:1) | 2 H+ + Glycerol-3-phosphate + Octadecenoyl-ACP → ACP + 1-octadec-11-enoyl-sn-glycerol 3-phosphate | cytosol | 2.3.1.15 | PSMK_RS07140 and PSMK_RS08225 | -
1-octadec-7-enoyl-sn-glycerol 3-phosphate O-acyltransferase (n-C18:1) | H+ + Octadecenoyl-ACP + 1-octadec-11-enoyl-sn-glycerol 3-phosphate → ACP + 1,2-dioctadec-11-enoyl-sn-glycerol 3-phosphate | cytosol | 2.3.1.51 | PSMK_RS17130 | -
CDP-diacylglycerol synthetase (n-C18:1) | CTP + 1,2-dioctadec-11-enoyl-sn-glycerol 3-phosphate ⇌ PPi + H+ + CDP-1,2-dioctadec-11-enoylglycerol | cytosol | 2.7.7.41 | PSMK_RS16530 | -
Phosphatidylserine syntase (n-C18:1) | L-Serine + CDP-1,2-dioctadec-11-enoylglycerol → CMP + 2 H+ + phosphatidylserine dioctadec-11-enoyl | cytosol | 2.7.8.8 | PSMK_RS01195 | -
Phosphatidylserine decarboxylase (n-C18:1) | 2 H+ + phosphatidylserine dioctadec-11-enoyl ⇌ CO2 + phosphatidylethanolamine dioctadec-11-enoyl | cytosol | 4.1.1.65 | PSMK_RS11175 | -
Phosphatidylglycerol synthase (n-C14:1) | Glycerol-3-phosphate + CDP-1,2-ditetradec-7-enoylglycerol ⇌ CMP + Phosphatidylglycerophosphate ditetradec-7-enoyl | cytosol | 2.7.8.5 | PSMK_RS09995 | -
glycerol-3-phosphate acyltransferase (C14:1) | 2 H+ + Glycerol-3-phosphate + Tetradecenoyl-ACP → ACP + 1-tetradec-7-enoyl-sn-glycerol 3-phosphate | cytosol | 2.3.1.15 | PSMK_RS07140 and PSMK_RS08225 | -
1-tetradec-7-enoyl-sn-glycerol 3-phosphate O-acyltransferase (n-C14:1) | H+ + Tetradecenoyl-ACP + 1-tetradec-7-enoyl-sn-glycerol 3-phosphate → ACP + 1,2-ditetradec-7-enoyl-sn-glycerol 3-phosphate | cytosol | 2.3.1.51 | PSMK_RS17130 | -
CDP-diacylglycerol synthetase (n-C14:1) | CTP + 1,2-ditetradec-7-enoyl-sn-glycerol 3-phosphate ⇌ PPi + H+ + CDP-1,2-ditetradec-7-enoylglycerol | cytosol | 2.7.7.41 | PSMK_RS16530 | -
Phosphatidylserine syntase (n-C14:1) | L-Serine + CDP-1,2-ditetradec-7-enoylglycerol → CMP + 2 H+ + phosphatidylserine ditetradec-7-enoyl | cytosol | 2.7.8.8 | PSMK_RS01195 | -
Phosphatidylserine decarboxylase (n-C14:1) | 2 H+ + phosphatidylserine ditetradec-7-enoyl ⇌ CO2 + phosphatidylethanolamine ditetradec-7-enoyl | cytosol | 4.1.1.65 | PSMK_RS11175 | -
glycerol-3-phosphate acyltransferase (C16:1) | 2 H+ + Glycerol-3-phosphate + Hexadecenoyl-ACP → ACP + 1-hexadec-9-enoyl-sn-glycerol 3-phosphate | cytosol | 2.3.1.15 | PSMK_RS07140 and PSMK_RS08225 | -
1-hexadec-7-enoyl-sn-glycerol 3-phosphate O-acyltransferase (n-C16:1) | H+ + Hexadecenoyl-ACP + 1-hexadec-9-enoyl-sn-glycerol 3-phosphate → ACP + 1,2-dihexadec-9-enoyl-sn-glycerol 3-phosphate | cytosol | 2.3.1.51 | PSMK_RS17130 | -
CDP-diacylglycerol synthetase (n-C16:1) | CTP + 1,2-dihexadec-9-enoyl-sn-glycerol 3-phosphate ⇌ PPi + H+ + CDP-1,2-dihexadec-9-enoylglycerol | cytosol | 2.7.7.41 | PSMK_RS16530 | -
Phosphatidylserine syntase (n-C16:1) | L-Serine + CDP-1,2-dihexadec-9-enoylglycerol → CMP + 2 H+ + phosphatidylserine dihexadec-9-enoyl | cytosol | 2.7.8.8 | PSMK_RS01195 | -
Phosphatidylserine decarboxylase (n-C16:1) | 2 H+ + phosphatidylserine dihexadec-9-enoyl ⇌ CO2 + phosphatidylethanolamine dihexadec-9enoyl | cytosol | 4.1.1.65 | PSMK_RS11175 | -
Phosphatidylglycerol synthase (n-C16:1) | Glycerol-3-phosphate + CDP-1,2-dihexadec-9-enoylglycerol ⇌ CMP + Phosphatidylglycerophosphate dihexadec-9-enoyl | cytosol | 2.7.8.5 | PSMK_RS09995 | -
glycerol-3-phosphate acyltransferase (C16:0) | 2 H+ + Glycerol-3-phosphate + Palmitoyl-ACP → ACP + 1-hexadecanoyl-sn-glycerol 3-phosphate | cytosol | 2.3.1.15 | PSMK_RS07140 and PSMK_RS08225 | -
1-hexadecanoyl-sn-glycerol 3-phosphate O-acyltransferase (n-C16:0) | H+ + Palmitoyl-ACP + 1-hexadecanoyl-sn-glycerol 3-phosphate → ACP + 1,2-dihexadecanoyl-sn-glycerol 3-phosphate | cytosol | 2.3.1.51 | PSMK_RS17130 | -
CDP-diacylglycerol synthetase (n-C16:0) | CTP + 1,2-dihexadecanoyl-sn-glycerol 3-phosphate ⇌ PPi + H+ + CDP-1,2-dihexadecanoylglycerol | cytosol | 2.7.7.41 | PSMK_RS16530 | -
Phosphatidylserine syntase (n-C16:0) | L-Serine + CDP-1,2-dihexadecanoylglycerol → CMP + 2 H+ + phosphatidylserine dihexadecanoyl | cytosol | 2.7.8.8 | PSMK_RS01195 | -
Phosphatidylserine decarboxylase (n-C16:0) | 2 H+ + phosphatidylserine dihexadecanoyl ⇌ CO2 + phosphatidylethanolamine dihexadecanoyl | cytosol | 4.1.1.65 | PSMK_RS11175 | -
sn-Glycero-3-phosphocholine glycerophosphohydrolase | H2O + Glycerophosphocholine → H+ + Glycerol-3-phosphate + Choline | cytosol | 3.1.4.2, 3.1.4.46 | PSMK_RS09905 | -
sn-Glycero-3-phosphoethanolamine glycerophosphohydrolase | H2O + Glycerophosphoethanolamine → H+ + Glycerol-3-phosphate + Aminoethanol | cytosol | 3.1.4.2, 3.1.4.46 | PSMK_RS09905 | -

Subsystem: Glycerophospholipid metabolism